Exchange/demand reaction in Enterococcus faecium EnGen0375
Subsystem of AGORA2 Enterococcus faecium EnGen0375, a genome-scale metabolic model of Enterococcus faecium EnGen0375, version 2.01. It holds 166 reactions and 139 genes.

reaction | equation | compartment | EC | gene rule | PMID
Demand for ATP, Cytosolic | ATP + H2O -> ADP + H+ + phosphate | cytosol | - | - | -
DNA replication | -> DNA replication | cytosol | - | I575_RS16915 and unknown gene and (I575_RS18415 or WP_002321302.1 or ssb or WP_002305808.1 or WP_002301801.1 or I575_RS15640 or I575_RS15635 or I575_RS07420) and I575_RS12535 and I575_RS08605 and (gyrB or I575_RS07435) and (dnaG or I575_RS12585) and (WP_002303652.1 or I575_RS07430) and (I575_RS12335 or WP_002288411.1) and (I575_RS10040 or I575_RS09430) and I575_RS06915 and (I575_RS13130 or I575_RS10290) and I575_RS12280 and I575_RS07445 and (I575_RS12540 or WP_002305297.1) and I575_RS12470 and unknown gene and I575_RS07450 and I575_RS11785 and I575_RS16890 and (I575_RS15510 or I575_RS09720 or I575_RS18110) and (I575_RS10045 or I575_RS14930) and I575_RS12285 | -
Protein biosynthesis | -> Protein biosynthesis | cytosol | - | I575_RS08750 and I575_RS07100 and I575_RS14205 and I575_RS07060 and I575_RS07085 and I575_RS09650 and I575_RS08855 and I575_RS07045 and I575_RS04380 and I575_RS07180 and I575_RS07425 and I575_RS10055 and I575_RS06975 and I575_RS07200 and I575_RS11780 and I575_RS11335 and I575_RS07415 and I575_RS10050 and I575_RS09675 and I575_RS14425 and (I575_RS14250 or I575_RS08045 or I575_RS09520) and I575_RS07165 and I575_RS14430 and I575_RS07145 and I575_RS07095 and (I575_RS08615 or WP_002287372.1) and I575_RS07055 and I575_RS07175 and I575_RS07130 and I575_RS07530 and I575_RS17225 and (I575_RS08035 or I575_RS18135) and I575_RS08880 and I575_RS07090 and I575_RS07150 and I575_RS07065 and I575_RS07140 and I575_RS06645 and I575_RS07110 and I575_RS08440 and I575_RS04620 and I575_RS14200 and unknown gene and I575_RS17045 and I575_RS06800 and I575_RS07105 and I575_RS11610 and I575_RS07125 and I575_RS11615 and I575_RS07795 and I575_RS04570 and I575_RS07155 and I575_RS06265 and I575_RS07160 and (I575_RS06515 or I575_RS08030 or I575_RS07115) and I575_RS07405 and I575_RS07120 and I575_RS07455 and (tilS or I575_RS08725) and I575_RS07185 and I575_RS17035 and I575_RS07170 and I575_RS18070 and I575_RS16830 and I575_RS13575 and I575_RS04575 and I575_RS03995 and I575_RS07205 and I575_RS11605 and I575_RS07135 and I575_RS06260 and I575_RS14210 and I575_RS10060 and I575_RS08430 and I575_RS07790 and I575_RS13200 and I575_RS09160 | -
RNA transcription | -> RNA transcription | cytosol | - | unknown gene and I575_RS07710 and (E6A31_RS12735 or rnc or I575_RS06920) and (rnpA or I575_RS07460) and I575_RS07050 and (I575_RS06415 or I575_RS12435) and I575_RS14035 and (I575_RS12580 or rpoD) and I575_RS14040 and I575_RS08875 and unknown gene and (I575_RS18475 or I575_RS07705 or I575_RS18185) and I575_RS09730 | -
Boundary reactions, cytosol, leaves the system: 2-(Hydroxymethyl)phenol; 4-Hydroxy-benzyl alcohol; 5-deoxyribose; Hydroquinone; Sodium; teichuronic acid (GlcA + GalNac, 45 repeating unit).
Boundary reactions, cytosol, both ways: 4,5-dihydroxy-2,3-pentanedione; Produced biomass; Peptidoglycan polymer (n-1 subunits).
Boundary reactions, extracellular space, both ways: 1,2-Diacyl-sn-glycerol (dioctadecanoyl, n-C18:0); 1,5-Diaminopentane; 2-Oxobutanoate; L-dopa; 4-Aminobutanoate; 4-Amino-5-hydroxymethyl-2-methylpyrimidine; 7-Aminoclonazepam; chenodeoxycholate; Acetate; Acetaldehyde; N-acetyl-D-glucosamine; (R)-Acetoin; Adenosine; Adenosylcobalamin; D-alanine; L-alanine; L-alanyl-L-aspartate; L-alanyl-L-glutamine; L-alanyl-L-glutamate; L-alanylglycine; L-alanyl-L-histidine; L-alanyl-L-leucine; L-alanyl-L-threonine; 7-Amino Nitrozepam; L-arabinose; Arabinotriose; Arbutin; L-arginine; Arsenobetaine; Biotin; calcium(2+); Cadmium; cellobiose; L-cysteinylglycine; Chloramphenicol; Choline; Cholate; Choline sulfate; Chloride; Carbon dioxide; Co2+; L-Carnitine; crotonobetaine; Cu2+; Clonazepam; deoxycholic acid; Gemcitabine; 2,2-Difluorodeoxyuridine; glycochenodeoxycholate; 1,4-Dihydroxy-2-naphthoate; Dopamine; 2-deoxy-D-ribose; Ethanol; Fe2+; Fe3+; Ferrichrome; Folate; Formate; D-Fructose; D-Galactose; galactitol; D-Glucosamine; gamma-butyrobetaine; glycocholate; D-glucose; L-glutamine; L-glutamate; Glycine; Glycyl-L-asparagine; Glycyl-L-aspartate; glycine betaine; Glycerol; Gly-Cys; Glycyl-L-glutamine; Glycyl-L-glutamate; Glycylleucine; Glycyl-L-methionine; Glycylphenylalanine; Glycylproline; Glycyl-L-tyrosine; proton; Water; Hg2+; L-histidine; Hypoxanthine; L-isoleucine; potassium; Kestose (2 fru, 1 glc inulin-type fructo-oligosaccharide); Kestopentaose (4 fru, 1 glc inulin-type fructo-oligosaccharide); Kestotetraose (3 fru, 1 glc inulin-type fructo-oligosaccharide); D-lactate; L-lactate; Lactulose; Lactose; L-leucine; L-lysine; Maltose; Maltohexaose; maltotriose; D-Mannose; mannotriose (beta-1,4); D-Methionine; L-methionine; L-methionyl-L-alanine; L-methionine-R-sulfoxide; L-Methionine Sulfoxide; magnesium; Mn2+; D-Mannitol; Menaquinone 7; Menaquinone 8; Sodium; Nicotinate; Nitrosochloramphenicol; Ammonium; Nitrite; Nitrazepam, Benzalin, Neozepam; O2; Ornithine; Lead; Protoheme; hydrogenphosphate; (R)-Pantothenate; L-proline; Putrescine; Ubiquinone-8; D-ribose; Riboflavin; Salicin; D-glucitol; D-serine; L-serine; Siroheme; sulfate; Spermidine; Stachyose; Succinate; Sucrose; Taurine; taurocholate; taurochenodeoxycholate; Taurodeoxycholic acid; Thiamin; L-threonine; Trehalose; L-tryptophan; Tyramine; L-tyrosine; uracil; L-valine.
Boundary reactions, extracellular space, both ways: Xanthine; aldehydo-D-xylose; Zinc.

Genes: I575_RS16915, I575_RS18415, WP_002321302.1, ssb, WP_002305808.1, WP_002301801.1, I575_RS15640, I575_RS15635, I575_RS07420, I575_RS12535, I575_RS08605, gyrB, I575_RS07435, dnaG, I575_RS12585, WP_002303652.1, I575_RS07430, I575_RS12335, WP_002288411.1, I575_RS10040, I575_RS09430, I575_RS06915, I575_RS13130, I575_RS10290, I575_RS12280, I575_RS07445, I575_RS12540, WP_002305297.1, I575_RS12470, I575_RS07450, I575_RS11785, I575_RS16890, I575_RS15510, I575_RS09720, I575_RS18110, I575_RS10045, I575_RS14930, I575_RS12285, I575_RS08750, I575_RS07100, I575_RS14205, I575_RS07060, I575_RS07085, I575_RS09650, I575_RS08855, I575_RS07045, I575_RS04380, I575_RS07180, I575_RS07425, I575_RS10055, I575_RS06975, I575_RS07200, I575_RS11780, I575_RS11335, I575_RS07415, I575_RS10050, I575_RS09675, I575_RS14425, I575_RS14250, I575_RS08045, I575_RS09520, I575_RS07165, I575_RS14430, I575_RS07145, I575_RS07095, I575_RS08615, WP_002287372.1, I575_RS07055, I575_RS07175, I575_RS07130, I575_RS07530, I575_RS17225, I575_RS08035, I575_RS18135, I575_RS08880, I575_RS07090, I575_RS07150, I575_RS07065, I575_RS07140, I575_RS06645, I575_RS07110, I575_RS08440, I575_RS04620, I575_RS14200, I575_RS17045, I575_RS06800, I575_RS07105, I575_RS11610, I575_RS07125, I575_RS11615, I575_RS07795, I575_RS04570, I575_RS07155, I575_RS06265, I575_RS07160, I575_RS06515, I575_RS08030, I575_RS07115, I575_RS07405, I575_RS07120, I575_RS07455, tilS, I575_RS08725, I575_RS07185, I575_RS17035, I575_RS07170, I575_RS18070, I575_RS16830, I575_RS13575, I575_RS04575, I575_RS03995, I575_RS07205, I575_RS11605, I575_RS07135, I575_RS06260, I575_RS14210, I575_RS10060, I575_RS08430, I575_RS07790, I575_RS13200, I575_RS09160, I575_RS07710, E6A31_RS12735, rnc, I575_RS06920, rnpA, I575_RS07460, I575_RS07050, I575_RS06415, I575_RS12435, I575_RS14035, I575_RS12580, rpoD, I575_RS14040, I575_RS08875, I575_RS18475, I575_RS07705, I575_RS18185, I575_RS09730